One subsystem of output_orthofinder_from_HS (PaulineGHG/aucomana), a genome-scale metabolic model of an organism or community that the file does not name: 3 reactions and 1 gene.

1. porphobilinogen deaminase
   a [hydroxymethylbilane synthase] ES2 intermediate + porphobilinogen -> a [hydroxymethylbilane synthase] ES3 intermediate + ammonium  (cytosol)
   Genes: SF3877

2. porphobilinogen deaminase
   a [hydroxymethylbilane synthase] ES3 intermediate + porphobilinogen -> a [hydroxymethylbilane synthase] ES4 intermediate + ammonium  (cytosol)
   Genes: SF3877

3. porphobilinogen deaminase
   a [hydroxymethylbilane synthase] ES4 intermediate + H2O -> preuroporphyrinogen + a holo-[hydroxymethylbilane synthase]  (cytosol)
   Genes: SF3877

Subsystem: dipyrromethane cofactor biosynthesis